A KEGG organism pathway
Organism: Helicobacter pylori 51 (Prokaryotes > Bacteria > Campylobacterota > Helicobacter)
Derived from the reference map by orthology, which does not show that the pathway is active here.

Reactions
- 3-Hydroxyanthranilate => Cinnavalininate. 2 3-Hydroxyanthranilate + 4 Oxygen <=> Cinnavalininate + 2 Superoxide + 2 Hydrogen peroxide + 2 H+ (R02670, EC 1.11.1.6). Catalysed by catalase: KHP_0449, katA (KHP_0457).
- (Indol-3-yl)acetamide => Indole-3-acetate. (Indol-3-yl)acetamide + H2O <=> Indole-3-acetate + Ammonia (R03096, EC 3.5.1.4). Catalysed by amidase: amiE (KHP_0291).
- Acetoacetyl-CoA => Acetyl-CoA. 2 Acetyl-CoA <=> CoA + Acetoacetyl-CoA (R00238, EC 2.3.1.9). Catalysed by acetyl-CoA C-acetyltransferase: fadA (KHP_0632).

Name of this pathway: Tryptophan metabolism - Helicobacter pylori 51
KEGG pathway hpd00380
Class: Metabolism > Amino acid metabolism
